Butanoate metabolism in Pyrobaculum islandicum (strain DSM 4184 / JCM 9189)
Subsystem of Path2Models BMID000000141112, a genome-scale metabolic model of Pyrobaculum islandicum (strain DSM 4184 / JCM 9189). It holds 25 reactions and 43 genes.
The model assigns no subsystems; reactions are grouped by the KEGG pathway of their KEGG reaction, so a group may be only a fragment of its pathway. Arrows are two-way because the pipeline did not curate directions.

reaction | equation | compartment | EC | gene rule | PMID
Butanoyl-CoA:oxygen 2-oxidoreductase | H(+) + crotonoyl-CoA(4-) + FADH2 ⇌ H(+) + butanoyl-CoA + FAD | intracellular | 1.3.3.6, 1.3.8.1, 1.3.8.7, 1.3.99.-, 1.3.99.2, 1.3.99.3 | PISL_RS07365 or PISL_RS09520 | -
Butanoyl-CoA:(acceptor) 2,3-oxidoreductase | H(+) + NADH(2-) + crotonoyl-CoA(4-) ⇌ butanoyl-CoA + NAD(+) | intracellular | 1.3.1.44, 1.3.8.1, 1.3.99.2 | PISL_RS07365 or PISL_RS09520 | -
Butanoyl-CoA:acetate CoA-transferase | acetyl-CoA(4-) + butyrate ⇌ butanoyl-CoA + acetate | intracellular | 2.8.3.8 | MetaCyc_GC8H_267_MONOMER | -
R03544 | H(+) + NADH(2-) + butanal ⇌ butan-1-ol + NAD(+) | intracellular | 1.1.1.- | PISL_RS02545 | -
R03545 | H(+) + butanal + NADPH ⇌ butan-1-ol + NADP(+) | intracellular | 1.1.1.- | PISL_RS02545 | -
succinate-semialdehyde:NADP+ oxidoreductase (CoA-acylating) | H(+) + NADPH + succinyl-CoA(5-) ⇌ CoA + 4-oxobutanoate + NADP(+) | intracellular | 1.2.1.76 | PISL_RS01295 | -
R09281 | H(+) + 4-oxobutanoate + NADPH ⇌ NADP(+) + 4-hydroxybutyrate | intracellular | 1.1.1.-, 1.1.1.19, 1.1.1.n11, 1.2.1.- | PISL_RS01305 or MetaCyc_GC8H_255_MONOMER | -
(S)-3-Hydroxybutanoyl-CoA:NADP+ oxidoreductase | H(+) + acetoacetyl-CoA(4-) + NADPH ⇌ (S)-3-hydroxybutanoyl-CoA(4-) + NADP(+) | intracellular | 1.1.1.157, 1.1.1.35 | PISL_RS07355 | -
(S)-3-Hydroxybutanoyl-CoA hydro-lyase | H2O + crotonoyl-CoA(4-) ⇌ (S)-3-hydroxybutanoyl-CoA(4-) | intracellular | 4.2.1.-, 4.2.1.116, 4.2.1.17, 4.2.1.55 | PISL_RS07355 or MetaCyc_GC8H_1706_MONOMER | -
(S)-3-Hydroxybutanoyl-CoA:NAD+ oxidoreductase | H(+) + NADH(2-) + acetoacetyl-CoA(4-) ⇌ (S)-3-hydroxybutanoyl-CoA(4-) + NAD(+) | intracellular | 1.1.1.157, 1.1.1.211, 1.1.1.35 | PISL_RS07355 | -
(S)-3-Hydroxybutanoyl-CoA 3-epimerase | (R)-3-hydroxybutanoyl-CoA(4-) ⇌ (S)-3-hydroxybutanoyl-CoA(4-) | intracellular | 5.1.2.3 | MetaCyc_GC8H_1469_MONOMER | -
Succinate-semialdehyde:NAD+ oxidoreductase | 2 H(+) + NADH(2-) + succinate(2-) ⇌ 4-oxobutanoate + H2O + NAD(+) | intracellular | 1.2.1.16, 1.2.1.24 | - | -
4-aminobutanoate:2-oxoglutarate aminotransferase | 4-oxobutanoate + L-glutamate ⇌ 4-aminobutanoate + 2-oxoglutarate | intracellular | 2.6.1.19 | PISL_RS08945 or MetaCyc_GC8H_1780_MONOMER | -
4-aminobutyrate transaminase (pyruvate dependent) | 4-oxobutanoate + L-alanine zwitterion ⇌ 4-aminobutanoate + pyruvate | intracellular | 2.6.1.-, 2.6.1.96 | PISL_RS08945 | -
L-glutamate 1-carboxy-lyase (4-aminobutanoate-forming) | H(+) + L-glutamate ⇌ CO(2) + 4-aminobutanoate | intracellular | 4.1.1.15, 4.1.1.19 | MetaCyc_GC8H_1411_MONOMER | -
pyruvate:ferredoxin 2-oxidoreductase (CoA-acetylating) | H(+) + CO(2) + reduced ferredoxin + acetyl-CoA(4-) ⇌ CoA + oxidized ferredoxin + pyruvate | intracellular | 1.2.7.-, 1.2.7.1 | PISL_RS01670 or PISL_RS01675 or PISL_RS01680 or PISL_RS02550 or PISL_RS02555 or PISL_RS02560 or porB or PISL_RS06320 or PISL_RS06325 or PISL_RS06330 or porB or MetaCyc_GC8H_511_MONOMER or MetaCyc_GC8H_512_MONOMER or MetaCyc_GC8H_1259_MONOMER or MetaCyc_GC8H_1260_MONOMER or MetaCyc_GC8H_329_MONOMER | -
pyruvate:pyruvate acetaldehydetransferase (decarboxylating) | H(+) + 2 pyruvate ⇌ CO(2) + 2-acetyllactate | intracellular | 2.2.1.6, 4.1.3.18 | PISL_RS02840 or ilvB or MetaCyc_GC8H_569_MONOMER | -
Acetyl-CoA:formate C-acetyltransferase | CoA + pyruvate ⇌ acetyl-CoA(4-) + formate | intracellular | 1.97.1.4, 2.3.1.54 | PISL_RS01670 or PISL_RS01675 or PISL_RS01680 or PISL_RS02550 or PISL_RS02555 or PISL_RS02560 or porB or PISL_RS06320 or PISL_RS06325 or PISL_RS06330 or porB | -
Acetyl-CoA:acetyl-CoA C-acetyltransferase | CoA + acetoacetyl-CoA(4-) ⇌ 2 acetyl-CoA(4-) | intracellular | 2.3.1.16, 2.3.1.9 | PISL_RS00160 or PISL_RS06685 or PISL_RS07370 | -
acetyl-CoA:acetoacetyl-CoA C-acetyltransferase (thioester-hydrolysing, carboxymethyl-forming) | H(+) + CoA + (3S)-3-hydroxy-3-methylglutaryl-CoA(5-) ⇌ acetoacetyl-CoA(4-) + H2O + acetyl-CoA(4-) | intracellular | 2.3.3.10, 4.1.3.5 | PISL_RS04175 | -
Succinate-semialdehyde:NADP+ oxidoreductase | 2 H(+) + succinate(2-) + NADPH ⇌ 4-oxobutanoate + H2O + NADP(+) | intracellular | 1.2.1.16, 1.2.1.79 | MetaCyc_GC8H_253_MONOMER | -
Vinylacetyl-CoA delta3-delta2-isomerase | crotonoyl-CoA(4-) ⇌ vinylacetyl-CoA(4-) | intracellular | 5.3.3.3 | PISL_RS01290 or MetaCyc_GC8H_252_MONOMER | -
4-hydroxybutanoyl-CoA hydro-lyase | H2O + vinylacetyl-CoA(4-) ⇌ 4-hydroxybutyryl-CoA(4-) | intracellular | 4.2.1.120 | PISL_RS01290 or MetaCyc_GC8H_252_MONOMER | -
Succinate:ubiquinone oxidoreductase | succinate(2-) + Ubiquinone ⇌ Ubiquinol + fumarate(2-) | intracellular | 1.3.5.1 | PISL_RS01285 or PISL_RS03455 or PISL_RS03460 or PISL_RS03465 | -
(3R)-3-Hydroxybutanoyl-CoA hydro-lyase | H2O + crotonoyl-CoA(4-) ⇌ (R)-3-hydroxybutanoyl-CoA(4-) | intracellular | 1.1.1.36, 4.2.1.55 | MetaCyc_GC8H_1465_MONOMER | -